Reactions with no subsystem in Mus musculus
Subsystem of Mus musculus (BaloniLab/iMiceBrain), a genome-scale metabolic model of Mus musculus. It holds 3 reactions and 2 genes.

1. Generic Human Biomass Reaction (BIOMASS_reaction)
   20.6508 Water [cytoplasm] + 20.7045 Adenosine Triphosphate [cytoplasm] + 0.385872 L-Glutamate [cytoplasm] + 0.352607 L-Aspartate [cytoplasm] + 0.036117 Guanosine-5'-Triphosphate [cytoplasm] + 0.279425 L-Asparagine [cytoplasm] + 0.505626 L-Alanine [cytoplasm] + 0.046571 L-Cysteine [cytoplasm] + 0.325996 L-Glutamine [cytoplasm] + 0.538891 Glycine [cytoplasm] + 0.392525 L-Serine [cytoplasm] + 0.31269 L-Threonine [cytoplasm] + 0.592114 L-Lysine [cytoplasm] + 0.35926 L-Arginine [cytoplasm] + 0.153018 L-Methionine [cytoplasm] + 0.023315 1-Phosphatidyl-1D-Myo-Inositol [cytoplasm] + 0.039036 Cytidine-5'-Triphosphate [cytoplasm] + 0.154463 Phosphatidylcholine [cytoplasm] + 0.055374 Phosphatidylethanolamine [cytoplasm] + 0.020401 Cholesterol [cytoplasm] + 0.002914 Phosphatidylglycerol [cytoplasm] + 0.011658 Cardiolipin [cytoplasm] + 0.009898 Deoxyguanosine-5'-Triphosphate [nucleus] + 0.009442 Deoxycytidine-5'-Triphosphate [nucleus] + 0.013183 Deoxyadenosine Triphosphate [nucleus] + 0.053446 Uridine-5'-TrIphosphate [cytoplasm] + 0.013091 Deoxythymidine-5'-Triphosphate [nucleus] + 0.275194 D-Glucose 6-Phosphate [cytoplasm] + 0.126406 L-Histidine [cytoplasm] + 0.159671 L-Tyrosine [cytoplasm] + 0.286078 L-Isoleucine [cytoplasm] + 0.545544 L-Leucine [cytoplasm] + 0.013306 L-Tryptophan [cytoplasm] + 0.259466 L-Phenylalanine [cytoplasm] + 0.412484 L-Proline [cytoplasm] + 0.005829 Phosphatidylserine [cytoplasm] + 0.017486 Sphingomyelin [cytoplasm] + 0.352607 L-Valine [cytoplasm] → 20.6508 Adenosine Diphosphate [cytoplasm] + 20.6508 Proton [cytoplasm] + 20.6508 Orthophosphate [cytoplasm]

2. R03184 PLUS R00647 (R03184_PLUS_R00647), EC 1.1.3.8
   Oxygen + L-Gulono-1,4-Lactone ⇌ Hydrogen Peroxide + L-Ascorbate  (cytoplasm)
   Genes: Gulo
   Rhea 32363, 32364; KEGG R10053; MetaNetX MNXR116004

3. R01803 (R00100)
   Nicotinamide Adenine Dinucleotide - Reduced + 2 Ferricytochrome b5 ⇌ Proton + Nicotinamide Adenine Dinucleotide + 2 Ferrocytochrome b5  (cytoplasm)
   Genes: Cmas